Pathway: Biosynthesis of amino acids - Corynebacterium choanae
KEGG pathway ccho01230
Organism: Corynebacterium choanae (Prokaryotes > Bacteria > Actinomycetota > Corynebacterium)
Derived from the reference map by orthology, which does not show that the pathway is active here.
Class: Pathway map

This map presents a modular architecture of the biosynthesis pathways of twenty amino acids, which may be viewed as consisting of the core part and its extensions. The core part is the KEGG module for conversion of three-carbon compounds from glyceraldehyde-3P to pyruvate, together with the pathways around serine and glycine. This KEGG module is the most conserved one in the KEGG MODULE database and is found in almost all the completely sequenced genomes. The extensions are the pathways containing the reaction modules RM001, RM033, RM032, and RM002 for biosynthesis of branched-chain amino acids (left) and basic amino acids (bottom), and the pathways for biosynthesis of histidine and aromatic amino acids (top right). It is interesting to note that the so-called essential amino acids that cannot be synthesized in human and other organisms generally appear in these extensions. Furthermore, the bottom extension of basic amino acids appears to be most divergent containing multiple pathways for lysine biosynthesis and multiple gene sets for arginine biosynthesis.

[Valine/isoleucine biosynthesis, pyruvate => valine / 2-oxobutanoate => isoleucine (module M00019, complete in this genome)]
(1) Pyruvate => (S)-2-Acetolactate. (S)-2-Acetolactate + CO2 <=> 2 Pyruvate (R00226, EC 2.2.1.6). Catalysed by acetolactate synthase I/II/III large subunit: ilvB (CCHOA_04870); acetolactate synthase I/III small subunit: ilvH (CCHOA_04875).
(2) (S)-2-Acetolactate <=> 3-Hydroxy-3-methyl-2-oxobutanoic acid (R05071, EC 1.1.1.86). Catalysed by ketol-acid reductoisomerase: ilvC (CCHOA_04880).
(3) 3-Hydroxy-3-methyl-2-oxobutanoic acid => (R)-2,3-Dihydroxy-3-methylbutanoate. (R)-2,3-Dihydroxy-3-methylbutanoate + NADP+ <=> 3-Hydroxy-3-methyl-2-oxobutanoic acid + NADPH + H+ (R04440, EC 1.1.1.86). Catalysed by ketol-acid reductoisomerase: ilvC.
- Alternative to steps 2-3: (S)-2-Acetolactate => (R)-2,3-Dihydroxy-3-methylbutanoate. (R)-2,3-Dihydroxy-3-methylbutanoate + NADP+ <=> (S)-2-Acetolactate + NADPH + H+ (R04439, EC 1.1.1.86). Catalysed by ketol-acid reductoisomerase: ilvC.
(4) (R)-2,3-Dihydroxy-3-methylbutanoate => 3-Methyl-2-oxobutanoic acid. (R)-2,3-Dihydroxy-3-methylbutanoate <=> 3-Methyl-2-oxobutanoic acid + H2O (R04441, EC 4.2.1.9). Catalysed by dihydroxy-acid dehydratase: ilvD (CCHOA_04850).
(5) 3-Methyl-2-oxobutanoic acid <=> L-Valine. L-Valine + 2-Oxoglutarate <=> 3-Methyl-2-oxobutanoic acid + L-Glutamate (R01214, EC 2.6.1.42). Catalysed by branched-chain amino acid aminotransferase: ilvE (CCHOA_07970).
(6) New starting compound: 2-Oxobutanoate => (S)-2-Aceto-2-hydroxybutanoate. Pyruvate + 2-Oxobutanoate <=> (S)-2-Aceto-2-hydroxybutanoate + CO2 (R08648, EC 2.2.1.6). Catalysed by acetolactate synthase I/II/III large subunit: ilvB; acetolactate synthase I/III small subunit: ilvH.
(7) (S)-2-Aceto-2-hydroxybutanoate <=> (R)-3-Hydroxy-3-methyl-2-oxopentanoate (R05069, EC 1.1.1.86). Catalysed by ketol-acid reductoisomerase: ilvC.
(8) (R)-3-Hydroxy-3-methyl-2-oxopentanoate => (R)-2,3-Dihydroxy-3-methylpentanoate. (R)-2,3-Dihydroxy-3-methylpentanoate + NADP+ <=> (R)-3-Hydroxy-3-methyl-2-oxopentanoate + NADPH + H+ (R05068, EC 1.1.1.86). Catalysed by ketol-acid reductoisomerase: ilvC.
(9) (R)-2,3-Dihydroxy-3-methylpentanoate => (S)-3-Methyl-2-oxopentanoic acid. (R)-2,3-Dihydroxy-3-methylpentanoate <=> (S)-3-Methyl-2-oxopentanoic acid + H2O (R05070, EC 4.2.1.9). Catalysed by dihydroxy-acid dehydratase: ilvD.
(10) (S)-3-Methyl-2-oxopentanoic acid <=> L-Isoleucine. L-Isoleucine + 2-Oxoglutarate <=> (S)-3-Methyl-2-oxopentanoic acid + L-Glutamate (R02199, EC 2.6.1.42). Catalysed by branched-chain amino acid aminotransferase: ilvE.

[Lysine biosynthesis, succinyl-DAP pathway, aspartate => lysine (module M00016, complete in this genome)]
(1) L-Aspartate => 4-Phospho-L-aspartate. ATP + L-Aspartate <=> ADP + 4-Phospho-L-aspartate (R00480, EC 2.7.2.4). Catalysed by aspartate kinase: lysC (CCHOA_11080).
(2) 4-Phospho-L-aspartate => L-Aspartate 4-semialdehyde. L-Aspartate 4-semialdehyde + Orthophosphate + NADP+ <=> 4-Phospho-L-aspartate + NADPH + H+ (R02291, EC 1.2.1.11). Catalysed by aspartate-semialdehyde dehydrogenase: asd (CCHOA_11070).
(3) L-Aspartate 4-semialdehyde => (2S,4S)-4-Hydroxy-2,3,4,5-tetrahydrodipicolinate. L-Aspartate 4-semialdehyde + Pyruvate <=> (2S,4S)-4-Hydroxy-2,3,4,5-tetrahydrodipicolinate + H2O (R10147, EC 4.3.3.7). Catalysed by 4-hydroxy-tetrahydrodipicolinate synthase: dapA (CCHOA_07045), yagE (CCHOA_11335).
(4) (2S,4S)-4-Hydroxy-2,3,4,5-tetrahydrodipicolinate => 2,3,4,5-Tetrahydrodipicolinate. 2,3,4,5-Tetrahydrodipicolinate + NAD+ + H2O <=> (2S,4S)-4-Hydroxy-2,3,4,5-tetrahydrodipicolinate + NADH + H+ (R04198, EC 1.17.1.8). Catalysed by 4-hydroxy-tetrahydrodipicolinate reductase: dapB (CCHOA_07055). Alternatively: 2,3,4,5-Tetrahydrodipicolinate + NADP+ + H2O <=> (2S,4S)-4-Hydroxy-2,3,4,5-tetrahydrodipicolinate + NADPH + H+ (R04199, EC 1.17.1.8). Catalysed by 4-hydroxy-tetrahydrodipicolinate reductase: dapB.
(5) 2,3,4,5-Tetrahydrodipicolinate => N-Succinyl-2-L-amino-6-oxoheptanedioate. Succinyl-CoA + 2,3,4,5-Tetrahydrodipicolinate + H2O <=> CoA + N-Succinyl-2-L-amino-6-oxoheptanedioate (R04365, EC 2.3.1.117). Catalysed by 2,3,4,5-tetrahydropyridine-2,6-dicarboxylate N-succinyltransferase: dapD1 (CCHOA_04100), dapD2 (CCHOA_04205).
(6) N-Succinyl-2-L-amino-6-oxoheptanedioate => N-Succinyl-LL-2,6-diaminoheptanedioate. N-Succinyl-LL-2,6-diaminoheptanedioate + 2-Oxoglutarate <=> N-Succinyl-2-L-amino-6-oxoheptanedioate + L-Glutamate (R04475, EC 2.6.1.17). Catalysed by acetylornithine/N-succinyldiaminopimelate aminotransferase: argD (CCHOA_05325).
(7) N-Succinyl-LL-2,6-diaminoheptanedioate => LL-2,6-Diaminoheptanedioate. N-Succinyl-LL-2,6-diaminoheptanedioate + H2O <=> Succinate + LL-2,6-Diaminoheptanedioate (R02734, EC 3.5.1.18). Catalysed by succinyl-diaminopimelate desuccinylase: dapE2 (CCHOA_04210).
(8) LL-2,6-Diaminoheptanedioate <=> meso-2,6-Diaminoheptanedioate (R02735, EC 5.1.1.7). Catalysed by diaminopimelate epimerase: dapF (CCHOA_06930).
(9) meso-2,6-Diaminoheptanedioate => L-Lysine. meso-2,6-Diaminoheptanedioate <=> L-Lysine + CO2 (R00451, EC 4.1.1.20). Catalysed by diaminopimelate decarboxylase: lysA1 (CCHOA_04475), lysA2 (CCHOA_08915).

[Histidine biosynthesis, PRPP => histidine (module M00026, complete in this genome)]
(1) 5-Phospho-alpha-D-ribose 1-diphosphate => 1-(5-Phospho-D-ribosyl)-ATP. 1-(5-Phospho-D-ribosyl)-ATP + Diphosphate <=> ATP + 5-Phospho-alpha-D-ribose 1-diphosphate (R01071, EC 2.4.2.17). Catalysed by ATP phosphoribosyltransferase: hisG (CCHOA_05875).
(2) 1-(5-Phospho-D-ribosyl)-ATP => Phosphoribosyl-AMP. 1-(5-Phospho-D-ribosyl)-ATP + H2O <=> Phosphoribosyl-AMP + Diphosphate (R04035, EC 3.6.1.31). Catalysed by phosphoribosyl-ATP pyrophosphohydrolase: hisE (CCHOA_05880).
(3) Phosphoribosyl-AMP => 5-(5-Phospho-D-ribosylaminoformimino)-1-(5-phosphoribosyl)-imidazole-4-carboxamide. Phosphoribosyl-AMP + H2O <=> 5-(5-Phospho-D-ribosylaminoformimino)-1-(5-phosphoribosyl)-imidazole-4-carboxamide (R04037, EC 3.5.4.19). Catalysed by phosphoribosyl-AMP cyclohydrolase: CCHOA_02945.
(4) 5-(5-Phospho-D-ribosylaminoformimino)-1-(5-phosphoribosyl)-imidazole-4-carboxamide <=> N-(5'-Phospho-D-1'-ribulosylformimino)-5-amino-1-(5''-phospho-D-ribosyl)-4-imidazolecarboxamide (R04640, EC 5.3.1.16). Catalysed by phosphoribosyl isomerase A: hisA (CCHOA_02930).
(5) N-(5'-Phospho-D-1'-ribulosylformimino)-5-amino-1-(5''-phospho-D-ribosyl)-4-imidazolecarboxamide => D-erythro-1-(Imidazol-4-yl)glycerol 3-phosphate. N-(5'-Phospho-D-1'-ribulosylformimino)-5-amino-1-(5''-phospho-D-ribosyl)-4-imidazolecarboxamide + L-Glutamine <=> D-erythro-1-(Imidazol-4-yl)glycerol 3-phosphate + 1-(5'-Phosphoribosyl)-5-amino-4-imidazolecarboxamide + L-Glutamate (R04558, EC 4.3.2.10). Catalysed by imidazole glycerol-phosphate synthase subunit HisF: hisF (CCHOA_02940); imidazole glycerol-phosphate synthase subunit HisH: hisH (CCHOA_02925).
(6) D-erythro-1-(Imidazol-4-yl)glycerol 3-phosphate => 3-(Imidazol-4-yl)-2-oxopropyl phosphate. D-erythro-1-(Imidazol-4-yl)glycerol 3-phosphate <=> 3-(Imidazol-4-yl)-2-oxopropyl phosphate + H2O (R03457, EC 4.2.1.19). Catalysed by imidazoleglycerol-phosphate dehydratase: hisB (CCHOA_02910).
(7) 3-(Imidazol-4-yl)-2-oxopropyl phosphate => L-Histidinol phosphate. L-Histidinol phosphate + 2-Oxoglutarate <=> 3-(Imidazol-4-yl)-2-oxopropyl phosphate + L-Glutamate (R03243, EC 2.6.1.9). Catalysed by histidinol-phosphate aminotransferase: hisC (CCHOA_02905), cobD (CCHOA_08105), pat (CCHOA_11270).
(8) L-Histidinol phosphate => L-Histidinol. L-Histidinol phosphate + H2O <=> L-Histidinol + Orthophosphate (R03013, EC 3.1.3.15). Catalysed by histidinol-phosphatase: hisN (CCHOA_02740).
(9) L-Histidinol => L-Histidinal. L-Histidinol + NAD+ <=> L-Histidinal + NADH + H+ (R03012, EC 1.1.1.23). Catalysed by histidinol dehydrogenase: hisD (CCHOA_02900).
(10) L-Histidinal => L-Histidine. L-Histidinal + H2O + NAD+ <=> L-Histidine + NADH + H+ (R01163, EC 1.1.1.23). Catalysed by histidinol dehydrogenase: hisD.

[Tryptophan biosynthesis, chorismate => tryptophan (module M00023, complete in this genome)]
(1) Chorismate => Anthranilate. Chorismate + Ammonia <=> Anthranilate + Pyruvate + H2O (R00985, EC 4.1.3.27). Catalysed by anthranilate synthase component I: trpE (CCHOA_11695); anthranilate synthase/phosphoribosyltransferase: trpGD (CCHOA_11700). Alternatively: Chorismate + L-Glutamine <=> Anthranilate + Pyruvate + L-Glutamate (R00986, EC 4.1.3.27). Catalysed by anthranilate synthase component I: trpE; anthranilate synthase/phosphoribosyltransferase: trpGD.
(2) Anthranilate => N-(5-Phospho-D-ribosyl)anthranilate. N-(5-Phospho-D-ribosyl)anthranilate + Diphosphate <=> Anthranilate + 5-Phospho-alpha-D-ribose 1-diphosphate (R01073, EC 2.4.2.18). Catalysed by anthranilate synthase/phosphoribosyltransferase: trpGD.
(3) N-(5-Phospho-D-ribosyl)anthranilate <=> 1-(2-Carboxyphenylamino)-1-deoxy-D-ribulose 5-phosphate (R03509, EC 5.3.1.24). Catalysed by indole-3-glycerol phosphate synthase / phosphoribosylanthranilate isomerase: trpC2 (CCHOA_11705); phosphoribosyl isomerase A: hisA.
(4) 1-(2-Carboxyphenylamino)-1-deoxy-D-ribulose 5-phosphate => Indoleglycerol phosphate. 1-(2-Carboxyphenylamino)-1-deoxy-D-ribulose 5-phosphate <=> Indoleglycerol phosphate + CO2 + H2O (R03508, EC 4.1.1.48). Catalysed by indole-3-glycerol phosphate synthase: trpC1 (CCHOA_02960); indole-3-glycerol phosphate synthase / phosphoribosylanthranilate isomerase: trpC2.
(5) Indoleglycerol phosphate => L-Tryptophan. L-Serine + Indoleglycerol phosphate <=> L-Tryptophan + D-Glyceraldehyde 3-phosphate + H2O (R02722, EC 4.2.1.20). Catalysed by tryptophan synthase alpha chain: trpA (CCHOA_11715); tryptophan synthase beta chain: trpB1 (CCHOA_04435), trpB2 (CCHOA_11720).

[Glycolysis, core module involving three-carbon compounds (module M00002, complete in this genome)]
(1) Glycerone phosphate <=> D-Glyceraldehyde 3-phosphate. D-Glyceraldehyde 3-phosphate <=> Glycerone phosphate (R01015, EC 5.3.1.1). Catalysed by triosephosphate isomerase (TIM): tpiA (CCHOA_06190).
(2) D-Glyceraldehyde 3-phosphate <=> 3-Phospho-D-glyceroyl phosphate. D-Glyceraldehyde 3-phosphate + Orthophosphate + NAD+ <=> 3-Phospho-D-glyceroyl phosphate + NADH + H+ (R01061, EC 1.2.1.12). Catalysed by glyceraldehyde 3-phosphate dehydrogenase (phosphorylating): gap1 (CCHOA_03630), gap2 (CCHOA_06200).
(3) 3-Phospho-D-glyceroyl phosphate <=> 3-Phospho-D-glycerate. ATP + 3-Phospho-D-glycerate <=> ADP + 3-Phospho-D-glyceroyl phosphate (R01512, EC 2.7.2.3). Catalysed by phosphoglycerate kinase: pgk (CCHOA_06195).
(4) 3-Phospho-D-glycerate <=> 2-Phospho-D-glycerate. 2-Phospho-D-glycerate <=> 3-Phospho-D-glycerate (R01518, EC 5.4.2.11). Catalysed by 2,3-bisphosphoglycerate-dependent phosphoglycerate mutase: gpmA (CCHOA_10580).
(5) 2-Phospho-D-glycerate <=> Phosphoenolpyruvate. 2-Phospho-D-glycerate <=> Phosphoenolpyruvate + H2O (R00658, EC 4.2.1.11). Catalysed by enolase 1/2/3: eno (CCHOA_03695).
(6) Phosphoenolpyruvate => Pyruvate. ATP + Pyruvate <=> ADP + Phosphoenolpyruvate (R00200, EC 2.7.1.40). Catalysed by pyruvate kinase: pyk (CCHOA_02975).

[Threonine biosynthesis, aspartate => homoserine => threonine (module M00018, complete in this genome)]
(1) L-Aspartate => 4-Phospho-L-aspartate. Reaction R00480 (lysC), as in step 1 of module M00016.
(2) 4-Phospho-L-aspartate => L-Aspartate 4-semialdehyde. Reaction R02291 (asd), as in step 2 of module M00016.
(3) L-Aspartate 4-semialdehyde => L-Homoserine. L-Homoserine + NAD+ <=> L-Aspartate 4-semialdehyde + NADH + H+ (R01773, EC 1.1.1.3). Catalysed by homoserine dehydrogenase: hom (CCHOA_04485). Alternatively: L-Homoserine + NADP+ <=> L-Aspartate 4-semialdehyde + NADPH + H+ (R01775, EC 1.1.1.3). Catalysed by homoserine dehydrogenase: hom.
(4) L-Homoserine => O-Phospho-L-homoserine. ATP + L-Homoserine <=> ADP + O-Phospho-L-homoserine (R01771, EC 2.7.1.39). Catalysed by homoserine kinase: thrB (CCHOA_04490).
(5) O-Phospho-L-homoserine => L-Threonine. O-Phospho-L-homoserine + H2O <=> L-Threonine + Orthophosphate (R01466, EC 4.2.3.1). Catalysed by threonine synthase: thrC (CCHOA_05225).

[Ornithine biosynthesis, glutamate => ornithine (module M00028, complete in this genome)]
(1) L-Glutamate => N-Acetyl-L-glutamate. Acetyl-CoA + L-Glutamate <=> CoA + N-Acetyl-L-glutamate (R00259, EC 2.3.1.1). Catalysed by glutamate N-acetyltransferase / amino-acid N-acetyltransferase: argJ (CCHOA_05315); N-acetylglutamate synthase: mshD1 (CCHOA_01340).
(2) N-Acetyl-L-glutamate => N-Acetyl-L-glutamate 5-phosphate. ATP + N-Acetyl-L-glutamate <=> ADP + N-Acetyl-L-glutamate 5-phosphate (R02649, EC 2.7.2.8). Catalysed by acetylglutamate kinase: argB (CCHOA_05320).
(3) N-Acetyl-L-glutamate 5-phosphate => N-Acetyl-L-glutamate 5-semialdehyde. N-Acetyl-L-glutamate 5-semialdehyde + Orthophosphate + NADP+ <=> N-Acetyl-L-glutamate 5-phosphate + NADPH + H+ (R03443, EC 1.2.1.38). Catalysed by N-acetyl-gamma-glutamyl-phosphate reductase: argC (CCHOA_05310).
(4) N-Acetyl-L-glutamate 5-semialdehyde => N-Acetylornithine. N-Acetylornithine + 2-Oxoglutarate <=> N-Acetyl-L-glutamate 5-semialdehyde + L-Glutamate (R02283, EC 2.6.1.11). Catalysed by acetylornithine/N-succinyldiaminopimelate aminotransferase: argD.
(5) N-Acetylornithine => L-Ornithine. N-Acetylornithine + L-Glutamate <=> L-Ornithine + N-Acetyl-L-glutamate (R02282, EC 2.3.1.35). Catalysed by glutamate N-acetyltransferase / amino-acid N-acetyltransferase: argJ.

[Pentose phosphate pathway, non-oxidative phase, fructose-6P => ribose-5P (module M00007, complete in this genome)]
(1) D-Fructose 6-phosphate + D-Glyceraldehyde 3-phosphate <=> D-Erythrose 4-phosphate + D-Xylulose 5-phosphate (R01067, EC 2.2.1.1). Catalysed by transketolase: tkt (CCHOA_06125).
(2) D-Erythrose 4-phosphate + D-Fructose 6-phosphate <=> Sedoheptulose 7-phosphate + D-Glyceraldehyde 3-phosphate. Sedoheptulose 7-phosphate + D-Glyceraldehyde 3-phosphate <=> D-Erythrose 4-phosphate + D-Fructose 6-phosphate (R08575, EC 2.2.1.2). Catalysed by transaldolase: tal (CCHOA_06130).
(3) Sedoheptulose 7-phosphate + D-Glyceraldehyde 3-phosphate <=> D-Ribose 5-phosphate + D-Xylulose 5-phosphate (R01641, EC 2.2.1.1). Catalysed by transketolase: tkt.
(4) D-Xylulose 5-phosphate <=> D-Ribulose 5-phosphate. D-Ribulose 5-phosphate <=> D-Xylulose 5-phosphate (R01529, EC 5.1.3.1). Catalysed by ribulose-phosphate 3-epimerase: rpe (CCHOA_06235).
(5) D-Ribulose 5-phosphate <=> D-Ribose 5-phosphate. D-Ribose 5-phosphate <=> D-Ribulose 5-phosphate (R01056, EC 5.3.1.6). Catalysed by ribose 5-phosphate isomerase B: rpiB (CCHOA_08765).

[Serine biosynthesis, glycerate-3P => serine (module M00020, complete in this genome)]
(1) 3-Phospho-D-glycerate <=> 3-Phosphonooxypyruvate. 3-Phospho-D-glycerate + NAD+ <=> 3-Phosphonooxypyruvate + NADH + H+ (R01513, EC 1.1.1.95). Catalysed by D-3-phosphoglycerate dehydrogenase / 2-oxoglutarate reductase: serA (CCHOA_04905).
(2) 3-Phosphonooxypyruvate <=> O-Phospho-L-serine. O-Phospho-L-serine + 2-Oxoglutarate <=> 3-Phosphonooxypyruvate + L-Glutamate (R04173, EC 2.6.1.52). Catalysed by phosphoserine aminotransferase: serC (CCHOA_03090).
(3) O-Phospho-L-serine => L-Serine. O-Phospho-L-serine + H2O <=> L-Serine + Orthophosphate (R00582, EC 3.1.3.3). Catalysed by phosphoserine phosphatase: serB1 (CCHOA_09020).

[Citrate cycle, first carbon oxidation, oxaloacetate => 2-oxoglutarate (module M00010, complete in this genome)]
(1) Oxaloacetate + Acetyl-CoA => Citrate. Citrate + CoA <=> Acetyl-CoA + H2O + Oxaloacetate (R00351, EC 2.3.3.1). Catalysed by citrate synthase: gltA2 (CCHOA_03110).
(2) Citrate => Isocitrate. Citrate <=> cis-Aconitate + H2O (R01325, EC 4.2.1.3). Catalysed by aconitate hydratase A / 2-methylisocitrate dehydratase: acn (CCHOA_06030). Then: Isocitrate <=> cis-Aconitate + H2O (R01900, EC 4.2.1.3). Catalysed by aconitate hydratase A / 2-methylisocitrate dehydratase: acn. Alternatively: Citrate <=> Isocitrate (R01324, EC 4.2.1.3). Catalysed by aconitate hydratase A / 2-methylisocitrate dehydratase: acn.
(3) Isocitrate => 2-Oxoglutarate. Isocitrate + NADP+ <=> Oxalosuccinate + NADPH + H+ (R01899, EC 1.1.1.42). Catalysed by isocitrate dehydrogenase: icd (CCHOA_09145). Then: Oxalosuccinate <=> 2-Oxoglutarate + CO2 (R00268, EC 1.1.1.42). Catalysed by isocitrate dehydrogenase: icd. Alternatively: Isocitrate + NADP+ <=> 2-Oxoglutarate + CO2 + NADPH + H+ (R00267, EC 1.1.1.42). Catalysed by isocitrate dehydrogenase: icd.

[Proline biosynthesis, glutamate => proline (module M00015, complete in this genome)]
(1) L-Glutamate => L-Glutamyl 5-phosphate. ATP + L-Glutamate <=> ADP + L-Glutamyl 5-phosphate (R00239, EC 2.7.2.11). Catalysed by glutamate 5-kinase: proB (CCHOA_08615).
(2) L-Glutamyl 5-phosphate => L-Glutamate 5-semialdehyde. L-Glutamate 5-semialdehyde + Orthophosphate + NADP+ <=> L-Glutamyl 5-phosphate + NADPH + H+ (R03313, EC 1.2.1.41). Catalysed by glutamate-5-semialdehyde dehydrogenase: proA (CCHOA_08605).
(3) L-Glutamate 5-semialdehyde => (S)-1-Pyrroline-5-carboxylate. L-Glutamate 5-semialdehyde <=> (S)-1-Pyrroline-5-carboxylate + H2O (R03314). Non-enzymatic.
(4) (S)-1-Pyrroline-5-carboxylate => L-Proline. L-Proline + NADP+ <=> (S)-1-Pyrroline-5-carboxylate + NADPH + H+ (R01251, EC 1.5.1.2). Catalysed by pyrroline-5-carboxylate reductase: proC (CCHOA_10540).

[Arginine biosynthesis, ornithine => arginine (module M00844, complete in this genome)]
(1) Carbamoyl phosphate + L-Ornithine => L-Citrulline. Carbamoyl phosphate + L-Ornithine <=> Orthophosphate + L-Citrulline (R01398, EC 2.1.3.3). Catalysed by ornithine carbamoyltransferase: argF (CCHOA_05330).
(2) L-Citrulline + L-Aspartate => N-(L-Arginino)succinate. ATP + L-Citrulline + L-Aspartate <=> AMP + Diphosphate + N-(L-Arginino)succinate (R01954, EC 6.3.4.5). Catalysed by argininosuccinate synthase: argG (CCHOA_05345).
(3) N-(L-Arginino)succinate => L-Arginine + Fumarate. N-(L-Arginino)succinate <=> Fumarate + L-Arginine (R01086, EC 4.3.2.1). Catalysed by argininosuccinate lyase: argH (CCHOA_05350).

[Cysteine biosynthesis, serine => cysteine (module M00021, complete in this genome)]
(1) L-Serine => O-Acetyl-L-serine. L-Serine + Acetyl-CoA <=> O-Acetyl-L-serine + CoA (R00586, EC 2.3.1.30). Catalysed by serine O-acetyltransferase: cysE (CCHOA_02105).
(2) O-Acetyl-L-serine + Hydrogen sulfide => L-Cysteine. O-Acetyl-L-serine + Hydrogen sulfide <=> L-Cysteine + Acetate (R00897, EC 2.5.1.47). Catalysed by cysteine synthase: cysK1 (CCHOA_02110).

[Methionine biosynthesis, aspartate => homoserine => methionine (module M00017, partly present)]
(1) L-Aspartate => 4-Phospho-L-aspartate. Reaction R00480 (lysC), as in step 1 of module M00016.
(2) 4-Phospho-L-aspartate => L-Aspartate 4-semialdehyde. Reaction R02291 (asd), as in step 2 of module M00016.
(3) L-Aspartate 4-semialdehyde => L-Homoserine. Reaction R01773 (hom), as in step 3 of module M00018. Alternatively: Reaction R01775 (hom), as in step 3 of module M00018.
(4) L-Homoserine => O-Succinyl-L-homoserine. Succinyl-CoA + L-Homoserine <=> CoA + O-Succinyl-L-homoserine (R01777, EC 2.3.1.46). Catalysed by homoserine O-acetyltransferase/O-succinyltransferase: metX (CCHOA_09185).
(5) O-Succinyl-L-homoserine => L-Cystathionine. Reaction R03260. No gene is listed for this step.
(6) From the product of step 3: L-Homoserine => O-Phospho-L-homoserine. Reaction R01771 (thrB), as in step 4 of module M00018.
(7) O-Phospho-L-homoserine => L-Cystathionine. Reaction R13363. No gene is listed for this step.
(8) L-Cystathionine => L-Homocysteine. L-Cystathionine + H2O <=> L-Homocysteine + Ammonia + Pyruvate (R01286, EC 4.4.1.13). Catalysed by cysteine-S-conjugate beta-lyase: patB (CCHOA_08460).
(9) L-Homocysteine => L-Methionine. 5-Methyltetrahydrofolate + L-Homocysteine <=> Tetrahydrofolate + L-Methionine (R00946, EC 2.1.1.13). Catalysed by 5-methyltetrahydrofolate--homocysteine methyltransferase: metH (CCHOA_01425).

[Shikimate pathway, phosphoenolpyruvate + erythrose-4P => chorismate (module M00022, partly present)]
(1) Phosphoenolpyruvate + D-Erythrose 4-phosphate => 2-Dehydro-3-deoxy-D-arabino-heptonate 7-phosphate. Phosphoenolpyruvate + D-Erythrose 4-phosphate + H2O <=> 2-Dehydro-3-deoxy-D-arabino-heptonate 7-phosphate + Orthophosphate (R01826, EC 2.5.1.54). Catalysed by 3-deoxy-7-phosphoheptulonate synthase: aroG (CCHOA_07865).
(2) 2-Dehydro-3-deoxy-D-arabino-heptonate 7-phosphate => 3-Dehydroquinate. 2-Dehydro-3-deoxy-D-arabino-heptonate 7-phosphate <=> 3-Dehydroquinate + Orthophosphate (R03083, EC 4.2.3.4). Catalysed by 3-dehydroquinate synthase: aroB (CCHOA_06360).
(3) 3-Dehydroquinate => 3-Dehydroshikimate. 3-Dehydroquinate <=> 3-Dehydroshikimate + H2O (R03084, EC 4.2.1.10). Catalysed by 3-dehydroquinate dehydratase I: CCHOA_11550; 3-dehydroquinate dehydratase II: aroQ (CCHOA_06355).
(4) 3-Dehydroshikimate => Shikimate. Reaction R02413. No gene is listed for this step.
(5) Shikimate => Shikimate 3-phosphate. ATP + Shikimate <=> ADP + Shikimate 3-phosphate (R02412, EC 2.7.1.71). Catalysed by shikimate kinase: aroK (CCHOA_06365).
(6) Shikimate 3-phosphate => 5-O-(1-Carboxyvinyl)-3-phosphoshikimate. Phosphoenolpyruvate + Shikimate 3-phosphate <=> Orthophosphate + 5-O-(1-Carboxyvinyl)-3-phosphoshikimate (R03460, EC 2.5.1.19). Catalysed by 3-phosphoshikimate 1-carboxyvinyltransferase: aroA (CCHOA_02535).
(7) 5-O-(1-Carboxyvinyl)-3-phosphoshikimate => Chorismate. 5-O-(1-Carboxyvinyl)-3-phosphoshikimate <=> Chorismate + Orthophosphate (R01714, EC 4.2.3.5). Catalysed by chorismate synthase: aroC (CCHOA_06375).

[Phenylalanine biosynthesis, chorismate => phenylpyruvate => phenylalanine (module M00024, partly present)]
(1) Chorismate <=> Prephenate (R01715, EC 5.4.99.5). Catalysed by chorismate mutase: CCHOA_03270.
(2) Prephenate => Phenylpyruvate. Prephenate <=> Phenylpyruvate + H2O + CO2 (R01373, EC 4.2.1.51). Catalysed by prephenate dehydratase: pheA (CCHOA_00475).
(3) Phenylpyruvate => L-Phenylalanine. L-Phenylalanine + 2-Oxoglutarate <=> Phenylpyruvate + L-Glutamate (R00694, EC 2.6.1.9). Catalysed by histidinol-phosphate aminotransferase: hisC, cobD, pat.

[Tyrosine biosynthesis, chorismate => HPP => tyrosine (module M00025, partly present)]
(1) Chorismate => Prephenate. Reaction R01715 (CCHOA_03270), as in step 1 of module M00024.
(2) Prephenate => 3-(4-Hydroxyphenyl)pyruvate. Prephenate + NAD+ <=> 3-(4-Hydroxyphenyl)pyruvate + CO2 + NADH + H+ (R01728, EC 1.3.1.12). Catalysed by prephenate dehydrogenase: CCHOA_11245.
(3) 3-(4-Hydroxyphenyl)pyruvate => L-Tyrosine. L-Tyrosine + 2-Oxoglutarate <=> 3-(4-Hydroxyphenyl)pyruvate + L-Glutamate (R00734, EC 2.6.1.9). Catalysed by histidinol-phosphate aminotransferase: hisC, cobD, pat.

[Isoleucine biosynthesis, pyruvate => 2-oxobutanoate (module M00535, partly present)]
(1) Pyruvate => (R)-2-Methylmalate. Reaction R07399. No gene is listed for this step.
(2) (R)-2-Methylmalate => 2-Methylmaleate. (R)-2-Methylmalate <=> 2-Methylmaleate + H2O (R03896, EC 4.2.1.35). Catalysed by 3-isopropylmalate/(R)-2-methylmalate dehydratase large subunit: leuC (CCHOA_04985); 3-isopropylmalate/(R)-2-methylmalate dehydratase small subunit: leuD (CCHOA_04990).
(3) 2-Methylmaleate => D-erythro-3-Methylmalate. 2-Methylmaleate + H2O <=> D-erythro-3-Methylmalate (R03898, EC 4.2.1.35). Catalysed by 3-isopropylmalate/(R)-2-methylmalate dehydratase large subunit: leuC; 3-isopropylmalate/(R)-2-methylmalate dehydratase small subunit: leuD.
(4) D-erythro-3-Methylmalate => 2-Oxobutanoate. 2-Oxobutanoate + CO2 + NADH + H+ <=> D-erythro-3-Methylmalate + NAD+ (R00994, EC 1.1.1.85). Catalysed by 3-isopropylmalate dehydrogenase: leuB (CCHOA_04920).

[Cysteine biosynthesis, methionine => cysteine (module M00609, partly present)]
(1) L-Methionine => S-Adenosyl-L-methionine. Orthophosphate + Diphosphate + S-Adenosyl-L-methionine <=> ATP + L-Methionine + H2O (R00177, EC 2.5.1.6). Catalysed by S-adenosylmethionine synthetase: metK (CCHOA_06255).
(2) S-Adenosyl-L-methionine => S-Adenosyl-L-homocysteine. Reaction R10404. No gene is listed for this step.
(3) S-Adenosyl-L-homocysteine => S-Ribosyl-L-homocysteine. S-Adenosyl-L-homocysteine + H2O <=> S-Ribosyl-L-homocysteine + Adenine (R00194, EC 3.2.2.9). Catalysed by adenosylhomocysteine nucleosidase: mtnN (CCHOA_00980).
(4) S-Ribosyl-L-homocysteine => L-Homocysteine. S-Ribosyl-L-homocysteine <=> (S)-4,5-Dihydroxypentane-2,3-dione + L-Homocysteine (R01291, EC 4.4.1.21). Catalysed by S-ribosylhomocysteine lyase: luxS (CCHOA_10635).
(5) L-Homocysteine => L-Cystathionine. Reaction R10305. No gene is listed for this step.
(6) L-Cystathionine => L-Cysteine. Reaction R01001. No gene is listed for this step.

[Formaldehyde assimilation, ribulose monophosphate pathway (module M00345, partly present)]
(1) D-Ribulose 5-phosphate + Formaldehyde <=> D-arabino-Hex-3-ulose 6-phosphate. Reaction R05338. No gene is listed for this step.
(2) D-arabino-Hex-3-ulose 6-phosphate <=> D-Fructose 6-phosphate. Reaction R05339. No gene is listed for this step.
(3) D-Fructose 6-phosphate <=> D-Fructose 1,6-bisphosphate. ATP + D-Fructose 6-phosphate <=> ADP + D-Fructose 1,6-bisphosphate (R00756, EC 2.7.1.11). Catalysed by ATP-dependent phosphofructokinase / diphosphate-dependent phosphofructokinase: pfkA (CCHOA_04790).
(4) D-Fructose 1,6-bisphosphate <=> D-Glyceraldehyde 3-phosphate. D-Fructose 1,6-bisphosphate <=> Glycerone phosphate + D-Glyceraldehyde 3-phosphate (R01068, EC 4.1.2.13). Catalysed by fructose-bisphosphate aldolase, class II: fba1 (CCHOA_01120), fba2 (CCHOA_04500).

[Further reactions]
- L-Threonine => 2-Oxobutanoate. L-Threonine <=> 2-Oxobutanoate + Ammonia (R00996, EC 4.3.1.19). Catalysed by threonine dehydratase: ilvA (CCHOA_07630).
- L-Arogenate => L-Phenylalanine. L-Arogenate <=> L-Phenylalanine + H2O + CO2 (R00691, EC 4.2.1.51). Catalysed by prephenate dehydratase: pheA.
- D-Ribose 5-phosphate => 5-Phospho-alpha-D-ribose 1-diphosphate. ATP + D-Ribose 5-phosphate <=> AMP + 5-Phospho-alpha-D-ribose 1-diphosphate (R01049, EC 2.7.6.1). Catalysed by ribose-phosphate pyrophosphokinase: prs (CCHOA_03650).
- 3-Methyl-2-oxobutanoic acid => alpha-Isopropylmalate. alpha-Isopropylmalate + CoA <=> Acetyl-CoA + 3-Methyl-2-oxobutanoic acid + H2O (R01213, EC 2.3.3.13). Catalysed by 2-isopropylmalate synthase: leuA (CCHOA_11110).
- alpha-Isopropylmalate => (2R,3S)-3-Isopropylmalate. (2R,3S)-3-Isopropylmalate <=> alpha-Isopropylmalate (R10170, EC 4.2.1.33). Catalysed by 3-isopropylmalate/(R)-2-methylmalate dehydratase large subunit: leuC; 3-isopropylmalate/(R)-2-methylmalate dehydratase small subunit: leuD.
- (2R,3S)-3-Isopropylmalate => 4-Methyl-2-oxopentanoate. (2R,3S)-3-Isopropylmalate + NAD+ <=> 4-Methyl-2-oxopentanoate + CO2 + NADH + H+ (R10052, EC 1.1.1.85). Catalysed by 3-isopropylmalate dehydrogenase: leuB.
- L-Aspartate => L-Asparagine. ATP + L-Aspartate + L-Glutamine + H2O <=> AMP + Diphosphate + L-Asparagine + L-Glutamate (R00578, EC 6.3.5.4). Catalysed by asparagine synthase (glutamine-hydrolysing): asnB (CCHOA_07940).
- L-Glutamate => L-Glutamine. ATP + L-Glutamate + Ammonia <=> ADP + Orthophosphate + L-Glutamine (R00253, EC 6.3.1.2). Catalysed by glutamine synthetase: glnA1 (CCHOA_08035), glnA2 (CCHOA_08060).
- Glycine <=> L-Serine. 5,10-Methylenetetrahydrofolate + Glycine + H2O <=> Tetrahydrofolate + L-Serine (R00945, EC 2.1.2.1). Catalysed by glycine hydroxymethyltransferase: glyA1 (CCHOA_03780).
- L-Serine => Pyruvate. L-Serine <=> Pyruvate + Ammonia (R00220, EC 4.3.1.17, 4.3.1.19). Catalysed by L-serine dehydratase: sdaB (CCHOA_08015); threonine dehydratase: ilvA.
- 2-Oxoglutarate <=> L-Glutamate. L-Alanine + 2-Oxoglutarate <=> Pyruvate + L-Glutamate (R00258, EC 2.6.1.2). Catalysed by alanine-synthesizing transaminase: alaA (CCHOA_00970).
- (S)-1-Pyrroline-5-carboxylate => L-Proline. L-Proline + NAD+ <=> (S)-1-Pyrroline-5-carboxylate + NADH + H+ (R01248, EC 1.5.1.2). Catalysed by pyrroline-5-carboxylate reductase: proC.
- O-Phospho-L-serine => L-Cysteine. O-Phospho-L-serine + Hydrogen sulfide <=> L-Cysteine + Orthophosphate (R07274, EC 2.5.1.47). Catalysed by cysteine synthase: cysK1.
- L-Histidinol => L-Histidine. L-Histidinol + 2 NAD+ + H2O <=> L-Histidine + 2 NADH + 2 H+ (R01158, EC 1.1.1.23). Catalysed by histidinol dehydrogenase: hisD.
- L-Leucine <=> 4-Methyl-2-oxopentanoate. L-Leucine + 2-Oxoglutarate <=> 4-Methyl-2-oxopentanoate + L-Glutamate (R01090, EC 2.6.1.42). Catalysed by branched-chain amino acid aminotransferase: ilvE.

[Modules complete in this genome]
- Valine/isoleucine biosynthesis, pyruvate => valine / 2-oxobutanoate => isoleucine (M00019)
- Serine biosynthesis, glycerate-3P => serine (M00020)
- Cysteine biosynthesis, serine => cysteine (M00021)
- Tryptophan biosynthesis, chorismate => tryptophan (M00023)
- Histidine biosynthesis, PRPP => histidine (M00026)
- Ornithine biosynthesis, glutamate => ornithine (M00028)
- Citrate cycle, first carbon oxidation, oxaloacetate => 2-oxoglutarate (M00010)
- Glycolysis, core module involving three-carbon compounds (M00002)
- PRPP biosynthesis, ribose-5P => PRPP (M00005)
- Pentose phosphate pathway, non-oxidative phase, fructose-6P => ribose-5P (M00007)
- Proline biosynthesis, glutamate => proline (M00015)
- Lysine biosynthesis, succinyl-DAP pathway, aspartate => lysine (M00016)
- Threonine biosynthesis, aspartate => homoserine => threonine (M00018)
- Isoleucine biosynthesis, threonine => 2-oxobutanoate => isoleucine (M00570)
- Leucine biosynthesis, 2-oxoisovalerate => 2-oxoisocaproate (M00432)
- Arginine biosynthesis, ornithine => arginine (M00844)
